24hDMCAPerturbationInput (HigherPlantsModelling/Frontiers-in-Plant-Science): Exchange
Organism: an organism or community that the file does not name
17 reactions.

Boundary reactions, d, both ways: CO2; O2; H2O; HNO3; Biomass; H2S; Sulfate.

Boundary reactions, cytosol, both ways: h700.

Boundary reactions, d, leaves the system: sucrose_exp.

Boundary reactions, nucleus, both ways: CO2; O2; H2O; HNO3; Biomass; H2S; Sulfate.

Boundary reactions, nucleus, leaves the system: sucrose_exp.